Phenylalanine metabolism - Campylobacter lari subsp. concheus LMG 11760
KEGG pathway cll00360
Organism: Campylobacter lari subsp. concheus LMG 11760 (Prokaryotes > Bacteria > Campylobacterota > Campylobacter)
Genes are placed on KEGG's reference pathway by orthology. The organism may not use every step.
Only part of this genome's gene assignments is listed here.
Class: Metabolism > Amino acid metabolism

Reactions:
  Phenylpyruvate <=> L-Phenylalanine. L-Phenylalanine + 2-Oxoglutarate <=> Phenylpyruvate + L-Glutamate (R00694, EC 2.6.1.1, 2.6.1.9). Catalysed by aspartate aminotransferase: aspB (CONCH_0590); histidinol-phosphate aminotransferase: hisC (CONCH_1309).
  D-Phenylalanine <=> Phenylpyruvate. D-Phenylalanine + 2-Oxoglutarate <=> Phenylpyruvate + D-Glutamate (R01582, EC 2.6.1.21). Catalysed by D-alanine transaminase: CONCH_1130.
